A. rectalis H1 (complicatedZ/CGP): Starch and sucrose metabolism
Organism: an organism or community that the file does not name
10 reactions and 15 genes.
The model file names no subsystems; reactions are grouped by the subsystem or pathway that their identifiers have in BiGG, VMH, KEGG or MetaCyc, so a group may be only a fragment of its pathway.

- H2O + Amylotriose <=> D-Glucose + Maltose in the cytosol. Maltodextrin glucosidase (maltotriose) (EC 2.4.1.8, 3.2.1.20), encoded by GPLKCEIE_00762.
- Maltose + Maltotetraose <=> D-Glucose + Maltopentaose in the cytosol. Amylomaltase (maltotetraose) (EC 2.4.1.25, 2.4.1.8, 3.2.1.20), encoded by GPLKCEIE_02128 or GPLKCEIE_00805.
- Phosphate + Maltose <=> D-Glucose + beta-D-Glucose 1-phosphate in the cytosol. Maltose:phosphate 1-beta-D-glucosyltransferase (EC 2.4.1.8), encoded by GPLKCEIE_01209.
- Maltose + Maltopentaose <=> D-Glucose + Maltohexaose in the cytosol. Amylomaltase (maltopentaose) (EC 2.4.1.25, 2.4.1.8, 3.2.1.20), encoded by GPLKCEIE_02128 or GPLKCEIE_00805.
- Maltose + Amylotriose <=> D-Glucose + Maltotetraose in the cytosol. Amylomaltase (maltotriose) (EC 2.4.1.25, 2.4.1.8, 3.2.1.20), encoded by GPLKCEIE_02128 or GPLKCEIE_00805.
- Phosphate + CELB <=> D-Glucose + Glucose-1-phosphate in the cytosol. cellobiose:phosphate alpha-D-glucosyltransferase (EC 2.4.1.20), encoded by GPLKCEIE_01230.
- ATP + Glucose-1-phosphate => PPi + ADPglucose in the cytosol. ATP:alpha-D-glucose-1-phosphate adenylyltransferase (EC 2.7.7.27), encoded by (GPLKCEIE_00705 or GPLKCEIE_02424 or GPLKCEIE_00704) and (GPLKCEIE_00706 or GPLKCEIE_02423).
- Phosphate + Sucrose <=> D-Fructose + Glucose-1-phosphate in the cytosol. sucrose:phosphate alpha-D-glucosyltransferase (EC 2.4.1.7), encoded by GPLKCEIE_00753.
- H2O + Maltose => 2 D-Glucose in the cytosol. maltose glucohydrolase (EC 3.2.1.20), encoded by GPLKCEIE_00763 or GPLKCEIE_00762.
- H2O + CELB => 2 D-Glucose in the cytosol. cellobiose glucohydrolase (EC 3.2.1.21, 3.2.1.74), encoded by GPLKCEIE_03000 or GPLKCEIE_02337 or GPLKCEIE_02943.

Genes: GPLKCEIE_00763, GPLKCEIE_00762, GPLKCEIE_02128, GPLKCEIE_00805, GPLKCEIE_00705, GPLKCEIE_02424, GPLKCEIE_00704, GPLKCEIE_00706, GPLKCEIE_02423, GPLKCEIE_01209, GPLKCEIE_03000, GPLKCEIE_02337, GPLKCEIE_02943, GPLKCEIE_00753, GPLKCEIE_01230